One subsystem of AGORA2 Acinetobacter baumannii AB TG2023, a genome-scale metabolic model of Acinetobacter baumannii AB TG2023, version 2.01: 13 reactions and 12 genes.

- D-ribulose 5-phosphate(2-) -> 3,4-dihydroxy-2-butanone 4-phosphate + Formate + H+ in the cytosol. 3,4-Dihydroxy-2-butanone-4-phosphate synthase (EC 4.1.99.12), encoded by 1221276.3."1861_6.peg or 1221276.3.2715_6".peg. MetaNetX MNXR26412.
- 4-(1-D-Ribitylamino)-5-aminouracil + 3,4-dihydroxy-2-butanone 4-phosphate -> 6,7-Dimethyl-8-(1-D-ribityl)lumazine + 2 H2O + phosphate in the cytosol. riboflavin synthase (EC 2.5.1.9), encoded by 1221276.3.1862_8.peg. MetaNetX MNXR82301.
- 2 6,7-Dimethyl-8-(1-D-ribityl)lumazine -> 4-(1-D-Ribitylamino)-5-aminouracil + Riboflavin in the cytosol. riboflavin synthase (EC 2.5.1.9), encoded by 1221276.3.185_10.peg. MetaNetX MNXR84099.
- ATP + Riboflavin -> ADP + FMN + H+ in the cytosol. Riboflavin Kinase (EC 2.7.1.26), encoded by 1221276.3.1388_17_19.peg. KEGG R00549; MetaNetX MNXR103429.
- ATP + FMN + H+ -> FAD + Diphosphate in the cytosol. FMN Adenylyltransferase (EC 2.7.7.2), encoded by 1221276.3.1388_17_19.peg. Rhea 17240; KEGG R00161; MetaNetX MNXR95501.
- FMN + H+ + NADH -> Reduced FMN + NAD+ in the cytosol. FMN reductase (EC 1.5.1.29), encoded by B773_RS0104350. MetaNetX MNXR69003.
- 2,5-Diamino-6-(ribosylamino)-4-(3H)-pyrimidinone 5-phosphate + H2O + H+ -> 5-Amino-6-(5-phosphoribosylamino)uracil + Ammonium in the cytosol. diaminohydroxyphosphoribosylaminopryrimidine deaminase (25drapp) (EC 3.5.4.26), encoded by 1221276.3.183_2_5.peg.
- 5-Amino-6-(5-phosphoribosylamino)uracil + H+ + NADPH -> 5-Amino-6-(5-phosphoribitylamino)uracil + NADP+ in the cytosol. 5-amino-6-(5-phosphoribosylamino)uracil reductase (EC 1.1.1.193), encoded by 1221276.3.183_2_5.peg. MetaNetX MNXR745.
- 5-Amino-6-(5-phosphoribitylamino)uracil + H2O -> 4-(1-D-Ribitylamino)-5-aminouracil + phosphate in the cytosol. pyrimidine phosphatase (EC 3.1.3.-), no gene assigned. MetaNetX MNXR4352.
- GTP + 3 H2O -> 2,5-Diamino-6-hydroxy-4-(5-phosphoribosylamino)-pyrimidine + Formate + 2 H+ + Diphosphate in the cytosol. GTP cyclohydrolase II (EC 3.5.4.25), encoded by 1221276.3."1861_6.peg or 1221276.3.3093".peg. MetaNetX MNXR2835.
- 2,5-Diamino-6-hydroxy-4-(5-phosphoribosylamino)-pyrimidine + H2O + H+ -> 5-Amino-6-(5-phosphoribosylamino)uracil + Ammonium in the cytosol. diaminohydroxyphosphoribosylaminopyrimidine deaminase (EC 3.5.4.26), encoded by B773_RS0100980 and B773_RS0100980. MetaNetX MNXR82287.
- ATP + GTP -> AMP + Guanosine 3-diphosphate 5-triphosphate + H+ in the cytosol. GTP diphosphokinase (EC 2.7.6.5), encoded by B773_RS0112070 or B773_RS0116790. MetaNetX MNXR69192.
- H2O + NMN -> phosphate + N-Ribosylnicotinamide in the cytosol. 5-Nucleotidase (dTMP) (EC 3.1.3.35, 3.1.3.5, 3.1.3.89), encoded by B773_RS0103440. MetaNetX MNXR15016.

Genes: 1221276.3.183_2_5.peg, 1221276.3."1861_6.peg, 1221276.3.2715_6".peg, B773_RS0100980, 1221276.3.1388_17_19.peg, B773_RS0104350, 1221276.3.3093".peg, B773_RS0112070, B773_RS0116790, B773_RS0103440, 1221276.3.1862_8.peg, 1221276.3.185_10.peg

Subsystem: Vitamin B2 metabolism